blankName (saracardoso/Metabolic_Models): Arginine and proline metabolism
Organism: Homo sapiens
65 reactions and 53 genes.

1. MAR03809, EC 2.1.3.3
   citrulline + H+ + Pi -> carbamoyl-phosphate + ornithine  (mitochondria)
   Genes: OTC
   Evidence: PMID 12788037, 893420
   Rhea 19516, 19513; KEGG R01398; MetaNetX MNXR102137 Closed in the default model.

2. MAR03807, EC 2.6.1.13
   AKG + ornithine <-> glutamate + L-glutamate 5-semialdehyde  (mitochondria)
   Genes: OAT
   Evidence: PMID 11465067, 3816496, 6819292
   KEGG R00667; MetaNetX MNXR102220

3. MAR03806, EC 1.5.1.12
   glutamate + 2 H+ + NADH -> H2O + L-glutamate 5-semialdehyde + NAD+  (mitochondria)
   Genes: ALDH4A1
   Evidence: PMID 1286669, 2211729
   Rhea 30238, 30235; KEGG R00245; MetaNetX MNXR103352 Closed in the default model.

4. MAR03895, EC 2.7.2.11
   ATP + glutamate -> ADP + glutamyl-5-phosphate  (mitochondria)
   Genes: ALDH18A1
   Evidence: PMID 10736367, 8761662
   KEGG R00239; MetaNetX MNXR100277

5. MAR03897, EC 1.2.1.41
   glutamyl-5-phosphate + H+ + NADPH -> L-glutamate 5-semialdehyde + NADP+ + Pi  (mitochondria)
   Genes: ALDH18A1
   Evidence: PMID 10736367, 8761662
   KEGG R03313; MetaNetX MNXR99896

6. MAR08416
   acetyl-CoA + glutamate -> CoA + H+ + N-acetyl-L-glutamate  (mitochondria)
   Genes: NAGS
   Rhea 24293, 24292; KEGG R00259; MetaNetX MNXR95259 Closed in the default model.

7. MAR03816, EC 3.5.3.1
   arginine + H2O -> ornithine + urea  (cytosol)
   Genes: ARG2 or ARG1
   Evidence: PMID 12055339, 3583682, 743206, 9144563
   KEGG R00551; MetaNetX MNXR95945 Closed in the default model.

8. MAR04212, EC 4.1.1.17
   H+ + ornithine -> CO2 + putrescine  (cytosol)
   Genes: ODC1
   Evidence: PMID 10623504, 15670771, 6853503, 8608396
   Rhea 22965, 22964; KEGG R00670; MetaNetX MNXR102209

9. MAR04075, EC 2.5.1.16
   putrescine + S-adenosylmethioninamine -> 5-methylthioadenosine + H+ + spermidine  (cytosol)
   Genes: SRM
   Evidence: PMID 2730590, 3109311
   Rhea 12722, 12721; KEGG R01920; MetaNetX MNXR95860

10. MAR05384, EC 2.4.2.28
   5-methylthioadenosine + Pi -> adenine + methylthioribose-1p  (cytosol)
   Genes: MTAP
   Evidence: PMID 1903946, 415762, 5378381, 7732755
   Rhea 11853, 11852; KEGG R01402; MetaNetX MNXR101745

11. MAR04077, EC 2.5.1.16, 2.5.1.22
   S-adenosylmethioninamine + spermidine -> 5-methylthioadenosine + H+ + spermine  (cytosol)
   Genes: SMS or SRM
   Evidence: PMID 2730590, 3109311
   KEGG R02869; MetaNetX MNXR96042

12. MAR06938, EC 2.3.1.57
   CoA + H+ + N1-acetylspermidine <-> acetyl-CoA + spermidine  (cytosol)
   Genes: SAT1 or SAT2
   Evidence: PMID 10978316
   MetaNetX MNXR104491

13. MAR06940
   CoA + H+ + N8-acetylspermidine <-> acetyl-CoA + spermidine  (cytosol)
   MetaNetX MNXR104492

14. MAR08603, EC 2.3.1.57
   acetyl-CoA + putrescine -> CoA + H+ + N-acetylputrescine  (cytosol)
   Genes: SAT1 or SAT2
   Rhea 25182, 25181; KEGG R01154; MetaNetX MNXR103335

15. MAR08604, EC 1.4.3.4
   H2O + N-acetylputrescine + O2 -> H+ + H2O2 + N4-acetylaminobutanal + NH3  (cytosol)
   Genes: AOC1 or MAOB or AOC3 or AOC2 or MAOA
   KEGG R04025; MetaNetX MNXR95900

16. MAR08605, EC 1.2.1.3
   H2O + N4-acetylaminobutanal + NAD+ -> 4-acetamidobutanoate + 2 H+ + NADH  (cytosol)
   Genes: ALDH3A2 or ALDH2 or ALDH1B1 or ALDH9A1 or ALDH7A1
   KEGG R05050; MetaNetX MNXR101805

17. MAR06965, EC 2.5.1.46
   dehydrospermidine + H+ + NADH <-> NAD+ + spermidine  (cytosol)
   Genes: DHPS
   Evidence: PMID 9188485, 9188485, 9188485, 9188485
   Rhea 19908, 19905; KEGG R07477; MetaNetX MNXR103562

18. MAR08606, EC 1.4.3.22
   H2O + O2 + putrescine -> 4-aminobutanal + H+ + H2O2 + NH3  (cytosol)
   Genes: AOC1 or AOC2
   KEGG R01151; MetaNetX MNXR103334

19. MAR08425, EC 3.5.1.14
   H2O + N-acetylornithine <-> acetate + ornithine  (cytosol)
   Genes: ABHD14A-ACY1 or ACY1
   KEGG R00669; MetaNetX MNXR95377

20. MAR03832, EC 3.5.3.6
   arginine + H2O -> citrulline + H+ + NH3  (cytosol)
   KEGG R00552 Closed in the default model.

21. MAR03956, EC 4.2.1.1
   CO2 + H2O -> H+ + HCO3-  (mitochondria)
   Genes: CA5B or CA5A
   Rhea 10750, 10748; KEGG R10092; MetaNetX MNXR100482

22. MAR04073, EC 4.1.1.50
   H+ + SAM -> CO2 + S-adenosylmethioninamine  (cytosol)
   Genes: AMD1
   Evidence: PMID 1764068
   Rhea 15982, 15981; KEGG R00178; MetaNetX MNXR95455

23. MAR04190, EC 1.14.13.39
   arginine + H+ + NADPH + O2 -> H2O + N-(omega)-hydroxyarginine + NADP+  (cytosol)
   Genes: NOS2 or NOS1 or NOS3
   Evidence: PMID 11125020, 7515853
   KEGG R00558; MetaNetX MNXR102006, MNXR106582 Closed in the default model.

24. MAR03993, EC 1.14.13.39
   2 N-(omega)-hydroxyarginine + NADPH + 2 O2 -> 2 citrulline + H+ + 2 H2O + NADP+ + 2 NO  (cytosol)
   Genes: NOS2 or NOS1 or NOS3
   KEGG R00111; MetaNetX MNXR102007, MNXR106395 Closed in the default model.

25. MAR04191, EC 4.1.1.19
   arginine + H+ -> agmatine + CO2  (mitochondria)
   Genes: AZIN2
   Evidence: PMID 10800966, 14738999
   KEGG R00566; MetaNetX MNXR95940

26. MAR04424, EC 3.5.3.11
   agmatine + H2O -> putrescine + urea  (mitochondria)
   Genes: AGMAT
   Evidence: PMID 11804860, 14648699
   Rhea 13930, 13929; KEGG R01157; MetaNetX MNXR95554 Closed in the default model.

27. MAR04422, EC 4.1.1.17
   H+ + ornithine -> CO2 + putrescine  (extracellular)
   Genes: ODC1
   Evidence: PMID 10623504, 15670771, 6853503, 8608396
   Rhea 22965, 22964; KEGG R00670; MetaNetX MNXR102209

28. MAR04423, EC 1.4.3.10, 1.4.3.6
   H2O + O2 + putrescine -> 4-aminobutanal + H+ + H2O2 + NH3  (extracellular)
   Genes: AOC1 or AOC3 or AOC2
   Evidence: PMID 12072962, 15795708, 17006978, 6403048
   KEGG R01151; MetaNetX MNXR103334 Closed in the default model.

29. MAR04583, EC 2.1.1.2
   creatine + H+ + SAH <-> guanidinoacetate + SAM  (cytosol)
   Genes: GAMT
   Evidence: PMID 11165387, 12969151, 13192118, 15465786, 8547310
   KEGG R01883; MetaNetX MNXR107215, MNXR99917

30. MAR06932, EC 1.4.3.6, 1.4.3.21, 1.4.3.22
   H2O + O2 + spermine -> H+ + H2O2 + NH3 + spermine monoaldehyde  (extracellular)
   Genes: AOC1 or AOC3 or AOC2
   Evidence: PMID 7040832, 10047787
   MetaNetX MNXR103467 Closed in the default model.

31. MAR06935, EC 1.4.3.6, 1.4.3.21, 1.4.3.22
   H2O + O2 + spermine monoaldehyde -> H+ + H2O2 + NH3 + spermine dialdehyde  (extracellular)
   Genes: AOC1 or AOC3 or AOC2
   Evidence: PMID 10047787, 7040832
   MetaNetX MNXR103472 Closed in the default model.

32. MAR06942, EC 1.4.3.6, 1.4.3.21, 1.4.3.22
   H2O + O2 + spermidine -> H+ + H2O2 + NH3 + spermidine monoaldehyde 1  (extracellular)
   Genes: AOC1 or AOC3 or AOC2
   Evidence: PMID 10047787, 7040832
   MetaNetX MNXR103473 Closed in the default model.

33. MAR06948, EC 1.4.3.6, 1.4.3.21, 1.4.3.22
   H2O + O2 + spermidine monoaldehyde 1 -> H+ + H2O2 + NH3 + spermidine dialdehyde  (extracellular)
   Genes: AOC1 or AOC3 or AOC2
   Evidence: PMID 7040832, 10047787
   MetaNetX MNXR103885 Closed in the default model.

34. MAR06945, EC 1.4.3.6, 1.4.3.21, 1.4.3.22
   H2O + O2 + spermidine -> H+ + H2O2 + NH3 + spermidine monoaldehyde 2  (extracellular)
   Genes: AOC1 or AOC3 or AOC2
   Evidence: PMID 7040832, 10047787
   MetaNetX MNXR103468 Closed in the default model.

35. MAR06951, EC 1.4.3.6, 1.4.3.21, 1.4.3.22
   H2O + O2 + spermidine monoaldehyde 2 -> H+ + H2O2 + NH3 + spermidine dialdehyde  (extracellular)
   Genes: AOC1 or AOC3 or AOC2
   Evidence: PMID 10047787, 7040832
   MetaNetX MNXR103469 Closed in the default model.

36. MAR06966, EC 2.5.1.46
   1,3-diaminopropane + 1-pyrroline <-> dehydrospermidine  (cytosol)
   Genes: DHPS
   Evidence: PMID 9188485, 9188485, 9188485, 9188485
   MetaNetX MNXR103563

37. MAR08426, EC 3.5.3.1
   arginine + H2O -> ornithine + urea  (mitochondria)
   Genes: ARG2 or ARG1
   KEGG R00551; MetaNetX MNXR95945

38. MAR08427, EC 2.7.3.2
   ADP + creatine-phosphate + H+ -> ATP + creatine  (mitochondria)
   Genes: CKM or CKMT2 or CKB or CKMT1A or CKMT1B
   MetaNetX MNXR96757 Closed in the default model.

39. MAR08431
   creatine-phosphate -> creatinine + Pi  (cytosol)
   MetaNetX MNXR96917

40. MAR08432, EC 1.5.8.3
   FAD + sarcosine + THF -> 5,10-methylene-THF + FADH2 + glycine  (mitochondria)
   Genes: SARDH
   MetaNetX MNXR104274 Closed in the default model.

41. 2, 3-Diketo-5-Methylthio-1-Phosphopentane Degradation Reaction (MAR00251)
   2,3-diketo-5-methylthiopentyl-1-phosphate + H2O + O2 -> 4-methylthio-2-oxobutanoic acid + formate + 2 H+ + Pi  (cytosol)
   Evidence: PMID 2543672
   MetaNetX MNXR97497 Closed in the default model.

42. MAR08607
   4-methylthio-2-oxobutanoic acid + glutamine + 2 H+ -> glutamate + methionine  (cytosol)
   MetaNetX MNXR105128

43. L-Arginine, NADPH:Oxygen Oxidoreductase (Nitric-Oxide-Forming) (MAR02023), EC 1.14.13.39
   arginine + 2 NADPH + 2 O2 -> citrulline + 2 H2O + 2 NADP+ + NO  (cytosol)
   Genes: NOS2 or NOS1 or NOS3
   Evidence: PMID 11125020, 7515853

44. MAR03819, EC 1.5.1.12
   1-pyrroline-5-carboxylate + H+ + H2O -> L-glutamate 5-semialdehyde  (cytosol)
   Genes: ALDH4A1
   KEGG R03314; MetaNetX MNXR99897 Closed in the default model.

45. MAR03820, EC 1.5.1.12
   1-pyrroline-5-carboxylate + H+ + H2O -> L-glutamate 5-semialdehyde  (mitochondria)
   Genes: ALDH4A1
   Evidence: PMID 1286669, 2211729, 8621661
   KEGG R03314; MetaNetX MNXR99897 Closed in the default model.

46. MAR03833, EC 1.5.1.2
   1-pyrroline-5-carboxylate + 2 H+ + NADPH -> NADP+ + proline  (cytosol)
   Genes: PYCR3 or PYCR2 or PYCR1 or LEFTY1
   Evidence: PMID 12514185, 2722838, 3768405, 6250440
   KEGG R01251; MetaNetX MNXR102302 Closed in the default model.

47. MAR04776, EC 1.14.11.2
   AKG + O2 + proline -> CO2 + succinate + trans-4-hydroxy-L-proline  (cytosol)
   Genes: P4HA2 or P4HA1 or P4HA3
   KEGG R01252; MetaNetX MNXR103186

48. MAR04778, EC 1.5.1.2
   NAD+ + trans-4-hydroxy-L-proline -> 2 H+ + L-1-pyrroline-3-hydroxy-5-carboxylate + NADH  (cytosol)
   Genes: PYCR3 or PYCR2 or PYCR1 or LEFTY1
   Evidence: PMID 12514185, 3768405, 6250440, 675382
   KEGG R03291; MetaNetX MNXR100698 Closed in the default model.

49. MAR04780, EC 1.5.1.2
   NADP+ + trans-4-hydroxy-L-proline -> 2 H+ + L-1-pyrroline-3-hydroxy-5-carboxylate + NADPH  (cytosol)
   Genes: PYCR3 or PYCR2 or PYCR1 or LEFTY1
   Evidence: PMID 12514185, 3768405, 6250440, 675382
   KEGG R03293; MetaNetX MNXR100699 Closed in the default model.

50. MAR08610, EC 1.5.99.8
   FAD + proline -> 1-pyrroline-5-carboxylate + FADH2 + H+  (cytosol)
   Genes: PRODH2
   KEGG R10507; MetaNetX MNXR103187 Closed in the default model.

51. MAR03835, EC 1.5.1.2
   1-pyrroline-5-carboxylate + 2 H+ + NADH -> NAD+ + proline  (cytosol)
   Genes: PYCR3 or PYCR2 or PYCR1 or LEFTY1
   Evidence: PMID 12376638, 12514185, 16730026, 3768405, 6250440, 9003320
   KEGG R01248; MetaNetX MNXR102303 Closed in the default model.

52. MAR03837, EC 1.5.1.2
   1-pyrroline-5-carboxylate + 2 H+ + NADH -> NAD+ + proline  (mitochondria)
   Genes: PYCR3 or PYCR2 or PYCR1 or LEFTY1
   KEGG R01248; MetaNetX MNXR102303 Closed in the default model.

53. MAR04777, EC 1.14.11.2
   AKG + O2 + proline -> CO2 + succinate + trans-4-hydroxy-L-proline  (mitochondria)
   Genes: P4HA2 or P4HA1 or P4HA3
   KEGG R01252; MetaNetX MNXR103186 Closed in the default model.

54. MAR04779, EC 1.5.1.2
   NAD+ + trans-4-hydroxy-L-proline -> 2 H+ + L-1-pyrroline-3-hydroxy-5-carboxylate + NADH  (mitochondria)
   Genes: PYCR3 or PYCR2 or PYCR1 or LEFTY1
   Evidence: PMID 12514185, 3768405, 6250440, 675382
   KEGG R03291; MetaNetX MNXR100698

55. MAR04784, EC 1.5.1.12
   2 H2O + L-1-pyrroline-3-hydroxy-5-carboxylate + NAD+ -> H+ + L-erythro-4-hydroxyglutamate + NADH  (mitochondria)
   Genes: ALDH4A1
   Evidence: PMID 1286669, 15535970, 2211729
   KEGG R04444; MetaNetX MNXR102616

56. MAR04786, EC 2.6.1.1, 2.6.1.23
   AKG + L-erythro-4-hydroxyglutamate -> 4-hydroxy-2-oxoglutarate + glutamate  (mitochondria)
   Genes: GOT1 or GOT2
   KEGG R05052; MetaNetX MNXR109292

57. MAR04787, EC 4.1.3.16
   4-hydroxy-2-oxoglutarate -> glyoxalate + pyruvate  (mitochondria)
   Genes: HOGA1
   KEGG R00470; MetaNetX MNXR97219

58. MAR08097, EC 1.5.1.12
   2 H+ + L-erythro-4-hydroxyglutamate + NADH -> H2O + L-4-hydroxyglutamate semialdehyde + NAD+  (mitochondria)
   Genes: ALDH4A1
   KEGG R05051; MetaNetX MNXR95015 Closed in the default model.

59. MAR08098, EC 2.6.1.21
   L-erythro-4-hydroxyglutamate + OAA -> 4-hydroxy-2-oxoglutarate + aspartate  (mitochondria)
   Genes: GOT2
   KEGG R05053; MetaNetX MNXR109293, MNXR97910

60. MAR04785, EC 1.5.1.12
   2 H2O + L-1-pyrroline-3-hydroxy-5-carboxylate + NADP+ -> H+ + L-erythro-4-hydroxyglutamate + NADPH  (mitochondria)
   Genes: ALDH4A1
   Evidence: PMID 1286669, 2211729
   KEGG R04445; MetaNetX MNXR105368 Closed in the default model.

61. MAR08096, EC 1.5.1.12
   H+ + H2O + L-1-pyrroline-3-hydroxy-5-carboxylate -> L-4-hydroxyglutamate semialdehyde  (mitochondria)
   Genes: ALDH4A1
   KEGG R04443; MetaNetX MNXR102617 Closed in the default model.

62. MAR04781, EC 1.5.1.2
   NADP+ + trans-4-hydroxy-L-proline -> 2 H+ + L-1-pyrroline-3-hydroxy-5-carboxylate + NADPH  (mitochondria)
   Genes: PYCR3 or PYCR2 or PYCR1 or LEFTY1
   Evidence: PMID 12514185, 3768405, 6250440, 675382
   KEGG R03293; MetaNetX MNXR100699 Closed in the default model.

63. MAR08611, EC 1.5.99.8
   FAD + proline -> 1-pyrroline-5-carboxylate + FADH2 + H+  (mitochondria)
   Genes: PRODH or PRODH2
   KEGG R10507; MetaNetX MNXR103187 Closed in the default model.

64. MAR03838, EC 1.5.99.8
   1-pyrroline-5-carboxylate + H+ + ubiquinol -> proline + ubiquinone  (mitochondria)
   Genes: PRODH or PRODH2
   Evidence: PMID 18506409 Closed in the default model.

65. MAR08609, EC 1.5.1.2
   1-pyrroline-5-carboxylate + 2 H+ + NADPH -> NADP+ + proline  (mitochondria)
   Genes: PYCR3 or PYCR2 or PYCR1 or LEFTY1
   KEGG R01251; MetaNetX MNXR102302 Closed in the default model.